Organism: Drosophila melanogaster
Category: Metabolic

Description
A triglyceride (TG, triacylglycerol, TAG, or triacylglyceride) is an ester derived from glycerol and three fatty acids. Triglycerides are the main constituents of body fat in humans and other animals, as well as vegetable fat (Wikipedia). De novo biosynthesis of triglycerides is also known as the phosphatidic acid pathway. All membrane-localized enzymes are coloured dark green in the image. First, dihydroxyacetone phosphate (or glycerone phosphate) from glycolysis is used by the cytoplasmic enzyme glycerol-3-phosphate dehydrogenase [NAD(+)] to synthesize sn-glycerol 3-phosphate. Second, the mitochondrial outer membrane enzyme glycerol-3-phosphate acyltransferase esterifies an acyl-group to the sn-1 position of sn-glycerol 3-phosphate to form 1-acyl-sn-glycerol 3-phosphate (lysophosphatidic acid or LPA). The next three steps are localized to the endoplasmic reticulum membrane. The enzyme 1-acyl-sn-glycerol-3-phosphate acyltransferase converts LPA into phosphatidic acid (1,2-diacyl-sn-glycerol 3-phosphate) by esterifying an acyl-group to the sn-2 position of the glycerol backbone. Next, phosphatidate phosphatase catalyzes the conversion of phosphatidic acid into diacylglycerol. Last, the enzyme diacylglycerol O-acyltransferase synthesizes triacylglycerol from diacylglycerol and a fatty acyl-CoA.

Reactions and transport
1. NADH + Dihydroxyacetone phosphate + Hydrogen Ion => NAD + Glycerol 3-phosphate; catalyst: Glycerol-3-phosphate dehydrogenase [NAD(+)], cytoplasmic (Gpdh)
2. Pentadecanoyl-CoA + Glycerol 3-phosphate => Coenzyme A + LPA(15:0/0:0); catalyst: BcDNA.GH07066 (mino)
3. Transport: LPA(15:0/0:0) [Mitochondrial Outer Membrane] => LPA(15:0/0:0) [Endoplasmic Reticulum Membrane]
4. Pentadecanoyl-CoA + LPA(15:0/0:0) => Coenzyme A + PA(15:0/15:0); catalyst: 1-acyl-sn-glycerol-3-phosphate acyltransferase (Agpat1)
5. Water + PA(15:0/15:0) => Phosphate + DG(15:0/15:0/0:0); catalyst: Phosphatidate phosphatase (wun)
6. DG(15:0/15:0/0:0) + cis-Vaccenoyl-CoA => Coenzyme A + TG(15:0/15:0/18:1(11Z)); catalyst: O-acyltransferase (CG8112)

Linked pathways
Glycolysis via Dihydroxyacetone phosphate

Proteins
Putative phosphatidate phosphatase (wun, Q9V576); BcDNA.GH07066 (mino, Q9Y137); O-acyltransferase (CG8112, Q8MYW9); 1-acyl-sn-glycerol-3-phosphate acyltransferase (Agpat1, Q9VYJ4); Glycerol-3-phosphate dehydrogenase [NAD(+)], cytoplasmic (Gpdh, Q9VML0)

Metabolites
Coenzyme A; DG(15:0/15:0/0:0); Dihydroxyacetone phosphate; Glycerol 3-phosphate; Hydrogen Ion; LPA(15:0/0:0); NAD; NADH; PA(15:0/15:0); Pentadecanoyl-CoA; Phosphate; TG(15:0/15:0/18:1(11Z)); Water; cis-Vaccenoyl-CoA

References
PMID 8944226, PMID 21676256

Pathway: De Novo Triacylglycerol Biosynthesis TG(15:0/15:0/18:1(11Z)) (SMP0095881, PW096904)